Glutamate metabolism in Enterococcus faecalis EnGen0253
Subsystem of AGORA2 Enterococcus faecalis EnGen0253, a genome-scale metabolic model of Enterococcus faecalis EnGen0253, version 2.01. It holds 9 reactions and 12 genes.

reaction | equation | compartment | EC | gene rule | PMID
D-Glutamate hydro-lyase (cyclizing) | D-Glutamate <-> 5-Oxo-D-proline + Water | cytosol | - | WP_002365660.1 or U9C_RS12240 | -
glutamate racemase | D-Glutamate <-> L-glutamate | cytosol | 5.1.1.3 | 1158540.3.1029.peg | -
L-Alanine Transaminase | 2-Oxoglutarate + L-alanine <-> L-glutamate + Pyruvate | cytosol | 2.6.1.2 | 1158540.3.1213.peg | -
ATP:L-glutamate 1-phosphotransferase | ATP + L-glutamate + proton <-> ADP + L-Glutamyl 1-phosphate | cytosol | - | WP_002357094.1 or U9C_RS13740 | -
Glutamine Synthetase | ATP + L-glutamate + Ammonium -> ADP + L-glutamine + proton + hydrogenphosphate | cytosol | 6.3.1.2 | 1158540.3.1828_18.peg | -
L-Glutamate:NADP+ oxidoreductase (transaminating) | 2 L-glutamate + Nicotinamide adenine dinucleotide phosphate <-> 2-Oxoglutarate + L-glutamine + proton + Nicotinamide adenine dinucleotide phosphate - reduced | cytosol | 1.4.1.13 | unknown gene and (U9C_RS15755 or U9C_RS15855) | -
glutamate dehydrogenase (NADP) | L-glutamate + Water + Nicotinamide adenine dinucleotide phosphate <-> 2-Oxoglutarate + proton + Nicotinamide adenine dinucleotide phosphate - reduced + Ammonium | cytosol | 1.4.1.4 | 1158540.3.1322_8.peg | -
glutamate synthase (NADH2) | 2-Oxoglutarate + L-glutamine + proton + Nicotinamide adenine dinucleotide - reduced -> 2 L-glutamate + Nicotinamide adenine dinucleotide | cytosol | 1.4.1.13 | 1158540.3.2099_2.peg or 1158540.3.2121_2.peg | -
1-pyrroline-5-carboxylate dehydrogenase | 1-Pyrroline-5-carboxylate + 2 Water + Nicotinamide adenine dinucleotide -> L-glutamate + proton + Nicotinamide adenine dinucleotide - reduced | cytosol | 1.5.1.12 | - | -